poly(glycerol phosphate) wall teichoic acid biosynthesis in an organism or community that the file does not name
Subsystem of CFT073 (PaulineGHG/aucomana), a genome-scale metabolic model of an organism or community that the file does not name. It holds 4 reactions and 5 genes.

- sn-glycerol 3-phosphate + CTP + H+ => CDP-glycerol + diphosphate in the cytosol. Putative glycerol-3-phosphate cytidyltransferase, encoded by c3696.
- UDP-N-acetyl-α-D-glucosamine + di-trans,octa-cis-undecaprenyl phosphate => α-D-GlcNAc-PP-Und + UMP in the cytosol. Undecaprenyl-phosphate alpha-N-acetylglucosaminyltransferase, encoded by c4704.
- ATP + D-alanine + a holo [D-alanyl carrier protein] => a D-alanyl-[D-alanyl carrier protein] + AMP + diphosphate in the cytosol. RXN-18014, encoded by (c2455) or (c2466).
- UDP-N-acetyl-α-D-glucosamine <=> UDP-N-acetyl-α-D-mannosamine in the cytosol. UDP-N-acetylglucosamine 2-epimerase, encoded by c4706.